Citrate cycle (TCA cycle) - Dactylosporangium vinaceum NRRL B-16293
KEGG pathway dmat00020
Organism: Dactylosporangium vinaceum NRRL B-16293 (Prokaryotes > Bacteria > Actinomycetota > Dactylosporangium)
Projected from a reference pathway through KEGG orthologs, so not all of it need apply to this organism.
Class: Metabolism > Carbohydrate metabolism

The citrate cycle (TCA cycle, Krebs cycle) is an important aerobic pathway for the final steps of the oxidation of carbohydrates and fatty acids. The cycle starts with acetyl-CoA, the activated form of acetate, derived from glycolysis and pyruvate oxidation for carbohydrates and from beta oxidation of fatty acids. The two-carbon acetyl group in acetyl-CoA is transferred to the four-carbon compound of oxaloacetate to form the six-carbon compound of citrate. In a series of reactions two carbons in citrate are oxidized to CO2 and the reaction pathway supplies NADH for use in the oxidative phosphorylation and other metabolic processes. The pathway also supplies important precursor metabolites including 2-oxoglutarate. At the end of the cycle the remaining four-carbon part is transformed back to oxaloacetate. According to the genome sequence data, many organisms seem to lack genes for the full cycle, but contain genes for specific segments.

Citrate cycle, second carbon oxidation, 2-oxoglutarate => oxaloacetate (module M00011, complete in this genome)
1. 2-Oxoglutarate + Enzyme N6-(lipoyl)lysine => [Dihydrolipoyllysine-residue succinyltransferase] S-succinyldihydrolipoyllysine. 2-Oxoglutarate + Thiamin diphosphate <=> 3-Carboxy-1-hydroxypropyl-ThPP + CO2 (R00621, EC 1.2.4.2). Catalysed by multifunctional 2-oxoglutarate metabolism enzyme: Dmats_06100. Then: 3-Carboxy-1-hydroxypropyl-ThPP + Enzyme N6-(lipoyl)lysine <=> [Dihydrolipoyllysine-residue succinyltransferase] S-succinyldihydrolipoyllysine + Thiamin diphosphate (R03316, EC 1.2.4.2). Catalysed by multifunctional 2-oxoglutarate metabolism enzyme: Dmats_06100. Alternatively: 2-Oxoglutarate + Enzyme N6-(lipoyl)lysine <=> [Dihydrolipoyllysine-residue succinyltransferase] S-succinyldihydrolipoyllysine + CO2 (R01700, EC 1.2.4.2). Catalysed by multifunctional 2-oxoglutarate metabolism enzyme: Dmats_06100.
2. [Dihydrolipoyllysine-residue succinyltransferase] S-succinyldihydrolipoyllysine <=> Succinyl-CoA + Enzyme N6-(dihydrolipoyl)lysine. Succinyl-CoA + Enzyme N6-(dihydrolipoyl)lysine <=> CoA + [Dihydrolipoyllysine-residue succinyltransferase] S-succinyldihydrolipoyllysine (R02570, EC 2.3.1.61). Catalysed by 2-oxoglutarate dehydrogenase E2 component (dihydrolipoamide succinyltransferase): Dmats_05525; multifunctional 2-oxoglutarate metabolism enzyme: Dmats_06100.
3. Enzyme N6-(dihydrolipoyl)lysine <=> Enzyme N6-(lipoyl)lysine. Enzyme N6-(dihydrolipoyl)lysine + NAD+ <=> Enzyme N6-(lipoyl)lysine + NADH + H+ (R07618, EC 1.8.1.4). Catalysed by dihydrolipoyl dehydrogenase: lpdA (Dmats_39055), lpdA (Dmats_39480).
  Alternative to steps 1-2: 2-Oxoglutarate <=> Succinyl-CoA. 2 Reduced ferredoxin + Succinyl-CoA + CO2 + 2 H+ <=> 2 Oxidized ferredoxin + 2-Oxoglutarate + CoA (R01197, EC 1.2.7.11, 1.2.7.3). Catalysed by 2-oxoglutarate/2-oxoacid ferredoxin oxidoreductase subunit alpha: Dmats_03590, Dmats_17220; 2-oxoglutarate/2-oxoacid ferredoxin oxidoreductase subunit beta: Dmats_03595, Dmats_17225; 2-oxoglutarate ferredoxin oxidoreductase subunit delta: Dmats_17235.
4. Succinyl-CoA <=> Succinate. ATP + Succinate + CoA <=> ADP + Orthophosphate + Succinyl-CoA (R00405, EC 6.2.1.5). Catalysed by succinyl-CoA synthetase alpha subunit: sucD (Dmats_43975); succinyl-CoA synthetase beta subunit: sucC (Dmats_43980).
5. Succinate <=> Fumarate. Quinone + Succinate <=> Hydroquinone + Fumarate (R02164, EC 1.3.5.1). Catalysed by succinate dehydrogenase flavoprotein subunit: Dmats_04735, Dmats_13610; succinate dehydrogenase iron-sulfur subunit: Dmats_04730, Dmats_13615.
6. Fumarate <=> (S)-Malate. (S)-Malate <=> Fumarate + H2O (R01082, EC 4.2.1.2). Catalysed by fumarate hydratase, class I: Dmats_01430; fumarate hydratase, class II: Dmats_01550.
7. (S)-Malate <=> Oxaloacetate. (S)-Malate + NAD+ <=> Oxaloacetate + NADH + H+ (R00342, EC 1.1.1.37). Catalysed by malate dehydrogenase: Dmats_23230.

Citrate cycle, first carbon oxidation, oxaloacetate => 2-oxoglutarate (module M00010, complete in this genome)
1. Oxaloacetate + Acetyl-CoA <=> Citrate. Citrate + CoA <=> Acetyl-CoA + H2O + Oxaloacetate (R00351, EC 2.3.3.1, 2.3.3.3). Catalysed by citrate synthase: Dmats_11110, Dmats_28005, Dmats_40235, Dmats_45195; citrate (Re)-synthase: Dmats_40240.
2. Citrate <=> Isocitrate. Citrate <=> cis-Aconitate + H2O (R01325, EC 4.2.1.3). Catalysed by aconitate hydratase: Dmats_09925. Then: Isocitrate <=> cis-Aconitate + H2O (R01900, EC 4.2.1.3). Catalysed by aconitate hydratase: Dmats_09925. Alternatively: Citrate <=> Isocitrate (R01324, EC 4.2.1.3). Catalysed by aconitate hydratase: Dmats_09925.
3. Isocitrate => 2-Oxoglutarate. Isocitrate + NADP+ <=> Oxalosuccinate + NADPH + H+ (R01899, EC 1.1.1.42). Catalysed by isocitrate dehydrogenase: Dmats_43925. Then: Oxalosuccinate <=> 2-Oxoglutarate + CO2 (R00268, EC 1.1.1.42). Catalysed by isocitrate dehydrogenase: Dmats_43925. Alternatively: Isocitrate + NADP+ <=> 2-Oxoglutarate + CO2 + NADPH + H+ (R00267, EC 1.1.1.42). Catalysed by isocitrate dehydrogenase: Dmats_43925.

Pyruvate oxidation, pyruvate => acetyl-CoA (module M00307, complete in this genome)
1. Pyruvate + Thiamin diphosphate => 2-(alpha-Hydroxyethyl)thiamine diphosphate. Pyruvate + Thiamin diphosphate <=> 2-(alpha-Hydroxyethyl)thiamine diphosphate + CO2 (R00014, EC 1.2.4.1). Catalysed by pyruvate dehydrogenase E1 component: aceE (Dmats_39655).
2. 2-(alpha-Hydroxyethyl)thiamine diphosphate + Enzyme N6-(lipoyl)lysine <=> [Dihydrolipoyllysine-residue acetyltransferase] S-acetyldihydrolipoyllysine + Thiamin diphosphate (R03270, EC 1.2.4.1). Catalysed by pyruvate dehydrogenase E1 component: aceE.
3. [Dihydrolipoyllysine-residue acetyltransferase] S-acetyldihydrolipoyllysine <=> Acetyl-CoA + Enzyme N6-(dihydrolipoyl)lysine. Acetyl-CoA + Enzyme N6-(dihydrolipoyl)lysine <=> CoA + [Dihydrolipoyllysine-residue acetyltransferase] S-acetyldihydrolipoyllysine (R02569, EC 2.3.1.12). Catalysed by pyruvate dehydrogenase E2 component (dihydrolipoyllysine-residue acetyltransferase): sucB (Dmats_39485).
  Alternative to steps 1-3: Pyruvate => Acetyl-CoA. Pyruvate + CoA + NAD+ <=> Acetyl-CoA + CO2 + NADH + H+ (R00209, EC 1.2.1.104). Catalysed by pyruvate dehydrogenase E1 component: aceE; dihydrolipoyl dehydrogenase: lpdA; pyruvate dehydrogenase E2 component (dihydrolipoyllysine-residue acetyltransferase): sucB. Alternatively: 2 Reduced ferredoxin + Acetyl-CoA + CO2 + 2 H+ <=> 2 Oxidized ferredoxin + Pyruvate + CoA (R01196, EC 1.2.7.11). Catalysed by 2-oxoglutarate/2-oxoacid ferredoxin oxidoreductase subunit alpha: Dmats_03590, Dmats_17220; 2-oxoglutarate/2-oxoacid ferredoxin oxidoreductase subunit beta: Dmats_03595, Dmats_17225.
4. Enzyme N6-(dihydrolipoyl)lysine <=> Enzyme N6-(lipoyl)lysine. Reaction R07618 (lpdA), as in step 3 of module M00011.

Further reactions
  Oxaloacetate => Phosphoenolpyruvate. GTP + Oxaloacetate <=> GDP + Phosphoenolpyruvate + CO2 (R00431, EC 4.1.1.32). Catalysed by phosphoenolpyruvate carboxykinase (GTP): Dmats_04535.
  Oxaloacetate => Phosphoenolpyruvate. ITP + Oxaloacetate <=> IDP + Phosphoenolpyruvate + CO2 (R00726, EC 4.1.1.32). Catalysed by phosphoenolpyruvate carboxykinase (GTP): Dmats_04535.
  Pyruvate => Oxaloacetate. ATP + Pyruvate + HCO3- <=> ADP + Orthophosphate + Oxaloacetate (R00344, EC 6.4.1.1). Catalysed by pyruvate carboxylase subunit A: Dmats_00175.

Modules complete in this genome
  Citrate cycle, first carbon oxidation, oxaloacetate => 2-oxoglutarate (M00010)
  Citrate cycle, second carbon oxidation, 2-oxoglutarate => oxaloacetate (M00011)
  Gluconeogenesis, oxaloacetate => fructose-6P (M00003)
  Pyruvate oxidation, pyruvate => acetyl-CoA (M00307)
